Lysine degradation in Streptococcus equi subsp. zooepidemicus (strain ATCC 35246 / C74-63)
Subsystem of Path2Models BMID000000142687, a genome-scale metabolic model of Streptococcus equi subsp. zooepidemicus (strain ATCC 35246 / C74-63). It holds 1 reaction and 2 genes.
The model assigns no subsystems; reactions are grouped by the KEGG pathway of their KEGG reaction, so a group may be only a fragment of its pathway. Arrows are two-way because the pipeline did not curate directions.

- CoA + acetoacetyl-CoA(4-) <=> 2 acetyl-CoA(4-) in the intracellular. Acetyl-CoA:acetyl-CoA C-acetyltransferase (EC 2.3.1.16, 2.3.1.9), encoded by SeseC_01800 or SeseC_01935.